UMP biosynthesis III in an organism or community that the file does not name
Subsystem of filtered-Reactions.tbl (DriesClose/Validation-PaRMMoSaHN), a genome-scale metabolic model of an organism or community that the file does not name. It holds 5 reactions and 5 genes.

reaction | equation | compartment | EC | gene rule | PMID
hydrogen-carbonate:L-glutamine amido-ligase (ADP-forming, carbamate-phosphorylating) | H2O + 2 ATP + L-Glutamine + H2CO3 => Phosphate + 2 H+ + 2 ADP + L-Glutamate + Carbamoylphosphate | cytosol | 6.3.5.5, 2.7.2.9 | BCPNCO_13450 and BCPNCO_13455 | -
Carbamoyl-phosphate:L-aspartate carbamoyltransferase | Carbamoylphosphate + L-Aspartate <=> Phosphate + H+ + N-Carbamoyl-L-aspartate | cytosol | 2.1.3.2 | BCPNCO_13505 | -
(S)-Dihydroorotate amidohydrolase | H2O + S-Dihydroorotate <=> H+ + N-Carbamoyl-L-aspartate | cytosol | 3.5.2.3 | BCPNCO_02835 | -
orotidine-5'-phosphate carboxy-lyase (UMP-forming) | H+ + Orotidylic acid => CO2 + UMP | cytosol | 4.1.1.23 | BCPNCO_13495 | -
rxn07456 | NH3 + 2 ATP + H2CO3 => Phosphate + 2 H+ + 2 ADP + Carbamoylphosphate | cytosol | 6.3.5.5, 2.7.2.9 | BCPNCO_13450 and BCPNCO_13455 | -

Genes: BCPNCO_13450, BCPNCO_13455, BCPNCO_13495, BCPNCO_13505, BCPNCO_02835